ML_bin_9_pep (JianfengLiu1/Biohydrogen_GEMs_iMeta): Inorganic Ion Transport and Metabolism
Organism: an organism or community that the file does not name
11 reactions and 4 genes.
The model file names no subsystems; reactions are grouped by the subsystem or pathway that their identifiers have in BiGG, VMH, KEGG or MetaCyc, so a group may be only a fragment of its pathway.

- Co2+ [cytosol] + H+ [periplasm] → Co2+ [periplasm] + H+ [cytosol]. Cobalt (Co+2) transport out via proton antiport (periplasm), encoded by ML_bin_9_GM001354.
- 2 Citrate + Iron (Fe3+) → Fe(III)dicitrate in the extracellular space. Dicitrate Fe(III) binding (spontaneous), spontaneous (no gene).
- Ammonium [periplasm] ⇌ Ammonium [cytosol]. Ammonia reversible transport (periplasm), spontaneous (no gene).
- Nitric oxide [periplasm] ⇌ Nitric oxide [cytosol]. NO transport (diffusion), spontaneous (no gene).
- O2 [periplasm] ⇌ O2 [cytosol]. O2 transport via diffusion (periplasm), spontaneous (no gene).
- Cadmium [cytosol] + H+ [periplasm] → Cadmium [periplasm] + H+ [cytosol]. Cadmium (Cd+2) transport out via proton antiport (periplasm), encoded by ML_bin_9_GM001354.
- Cadmium [periplasm] → Cadmium [cytosol]. Cadmium (+2) transport in via permease (no H+), no gene assigned.
- H+ [periplasm] + Nickel [cytosol] → H+ [cytosol] + Nickel [periplasm]. Nickle (Ni+2) transport out via proton antiport (periplasm), encoded by ML_bin_9_GM001354.
- Nickel [periplasm] → Nickel [cytosol]. Nickel (+2) transport in via permease (no H+), no gene assigned.
- H+ [periplasm] + Zinc [cytosol] → H+ [cytosol] + Zinc [periplasm]. Zinc (Zn+2) transport out via proton antiport (periplasm), encoded by ML_bin_9_GM001354.
- ATP [cytosol] + H2O [cytosol] + Zinc [periplasm] → ADP [cytosol] + H+ [cytosol] + Phosphate [cytosol] + Zinc [cytosol]. Zinc (Zn+2) transport via ABC system (periplasm) (EC 3.6.3.5), encoded by ML_bin_9_GM001312 and ML_bin_9_GM001313 and ML_bin_9_GM001314.